One subsystem of SRR9275333.asm1 (Gibbons-Lab/2021_microbiome_course_data), a genome-scale metabolic model of an organism or community that the file does not name: 32 reactions and 20 genes.
The model file names no subsystems; reactions are grouped by the subsystem or pathway that their identifiers have in BiGG, VMH, KEGG or MetaCyc, so a group may be only a fragment of its pathway.

- 4-Aminobutanal + H2O + NAD+ → 4-Aminobutanoate + 2 H+ + NADH in the cytosol. Aminobutyraldehyde dehydrogenase (EC 1.2.1.-, 1.2.1.19, 1.2.1.3), encoded by k141_60_166.
- 4-Aminobutanoate + 2-Oxoglutarate → L-Glutamate + Succinic semialdehyde in the cytosol. 4-aminobutyrate transaminase (EC 2.6.1.19), encoded by k141_60_104 or k141_69_236.
- Acetyl-CoA + L-Glutamate → N-Acetyl-L-glutamate + CoA + H+ in the cytosol. N-acetylglutamate synthase (EC 2.3.1.1), encoded by k141_60_106.
- N-Acetyl-L-glutamate + ATP → N-Acetyl-L-glutamyl 5-phosphate + ADP in the cytosol. Acetylglutamate kinase (EC 2.7.2.8), encoded by k141_60_105.
- N-Acetyl-L-glutamate 5-semialdehyde + NADP+ + Phosphate ⇌ N-Acetyl-L-glutamyl 5-phosphate + H+ + NADPH in the cytosol. N-acetyl-g-glutamyl-phosphate reductase (EC 1.2.1.38), encoded by k141_60_107.
- N2-Acetyl-L-ornithine + 2-Oxoglutarate ⇌ N-Acetyl-L-glutamate 5-semialdehyde + L-Glutamate in the cytosol. Acetylornithine transaminase (EC 2.6.1.11), encoded by k141_60_104.
- ATP + L-Glutamate → ADP + L-Glutamate 5-phosphate in the cytosol. Glutamate 5-kinase (EC 2.7.2.11), encoded by k141_59_6 or k141_60_74.
- L-Glutamate 5-phosphate + H+ + NADPH → L-Glutamate 5-semialdehyde + NADP+ + Phosphate in the cytosol. Glutamate-5-semialdehyde dehydrogenase (EC 1.2.1.41), encoded by k141_60_74.
- L-Glutamate 5-semialdehyde → 1-Pyrroline-5-carboxylate + H2O + H+ in the cytosol. L-glutamate 5-semialdehyde dehydratase (spontaneous), spontaneous (no gene).
- 1-Pyrroline-5-carboxylate + 2 H+ + NADPH → NADP+ + L-Proline in the cytosol. Pyrroline-5-carboxylate reductase (EC 1.5.1.2), encoded by k141_76_38.
- 1-Pyrroline-5-carboxylate + 2 H+ + NADH → NAD+ + L-Proline in the cytosol. Pyrroline-5-carboxylate reductase(nadh) (EC 1.5.1.2, 1.5.99.8), encoded by k141_76_38.
- 2-Oxoglutarate + Ornithine ⇌ L-Glutamate 5-semialdehyde + L-Glutamate in the cytosol. Ornithine transaminase (EC 2.6.1.13), encoded by k141_60_104.
- L-Glutamate 5-phosphate + H+ + NADH → L-Glutamate 5-semialdehyde + NAD+ + Phosphate in the cytosol. Glutamate 5 semialdehyde dehydrogenase (EC 1.2.1.41), encoded by k141_60_74.
- H2O + NAD+ + Succinic semialdehyde → 2 H+ + NADH + Succinate in the cytosol. Succinate-semialdehyde dehydrogenase (NAD) (EC 1.2.1.16, 1.2.1.24), encoded by k141_23_52 or k141_60_166.
- H2O + NADP+ + Succinic semialdehyde → 2 H+ + NADPH + Succinate in the cytosol. Succinate-semialdehyde dehydrogenase (NADP) (EC 1.2.1.16, 1.2.1.79), encoded by k141_23_52 or k141_60_166.
- N2-Acetyl-L-ornithine + H2O → Acetate + Ornithine in the cytosol. Acetylornithine deacetylase (EC 3.5.1.14, 3.5.1.16), encoded by k141_60_106.
- Carbamoyl phosphate + Ornithine ⇌ L-Citrulline + H+ + Phosphate in the cytosol. Ornithine carbamoyltransferase (EC 2.1.3.3), encoded by k141_60_103.
- L-Aspartate + ATP + L-Citrulline → AMP + N(omega)-(L-Arginino)succinate + H+ + Diphosphate in the cytosol. Argininosuccinate synthase (EC 6.3.4.5), encoded by k141_60_100 or k141_60_101.
- N(omega)-(L-Arginino)succinate ⇌ L-Arginine + Fumarate in the cytosol. Argininosuccinate lyase (EC 4.3.2.1), encoded by k141_60_100 or k141_60_101 or k141_87_70.
- L-Arginine + Pyruvate ⇌ 2-Oxoarginine + L-Alanine in the cytosol. L Arginine pyruvate transaminase (EC 2.6.1.84), encoded by k141_69_241.
- S-Adenosyl-L-methionine + H+ → S-Adenosylmethioninamine + CO2 in the cytosol. Adenosylmethionine decarboxylase (EC 4.1.1.50), no gene assigned.
- S-Adenosylmethioninamine + Putrescine → 5-Methylthioadenosine + H+ + Spermidine in the cytosol. Spermidine synthase (EC 2.5.1.16), no gene assigned.
- 5-Methylthioadenosine + H2O → 5-Methylthio-D-ribose + Adenine in the cytosol. Methylthioadenosine nucleosidase (EC 3.2.2.16, 3.2.2.9), encoded by k141_28_78.
- 5-Methylthio-D-ribose + ATP → 5-Methylthio-5-deoxy-D-ribose 1-phosphate + ADP + H+ in the cytosol. 5-methylthioribose kinase (EC 2.7.1.100), no gene assigned.
- 5-Methylthio-5-deoxy-D-ribose 1-phosphate ⇌ 5-Methylthio-5-deoxy-D-ribulose 1-phosphate in the cytosol. 5-methylthioribose-1-phosphate isomerase (EC 5.3.1.23), no gene assigned.
- 5-Methylthio-5-deoxy-D-ribulose 1-phosphate → 2,3-diketo-5-methylthio-1-phosphopentane + H2O in the cytosol. 5-Methylthio-5-deoxy-D-ribulose 1-phosphate dehydratase (EC 4.2.1.109), no gene assigned.
- 2 ATP + L-Glutamine + H2O + Bicarbonate → 2 ADP + Carbamoyl phosphate + L-Glutamate + 2 H+ + Phosphate in the cytosol. Carbamoyl-phosphate synthase (glutamine-hydrolysing) (EC 6.3.5.5), encoded by k141_24_34 or k141_24_35 or k141_86_16 or (k141_24_34 and k141_24_35).
- 2-Oxoglutarate + L erythro 4 Hydroxyglutamate → 4 Hydroxy 2 oxoglutarate + L-Glutamate in the cytosol. L erythro 4 Hydroxyglutamate2 oxoglutarate aminotransferase (EC 2.6.1.23), encoded by k141_59_5.
- L 1 Pyrroline 3 hydroxy 5 carboxylate + 2 H+ + NADH → Trans 4 Hydroxy L proline + NAD+ in the cytosol. L hydroxyproline reductase  NAD (EC 1.5.1.12, 1.5.1.2), encoded by k141_76_38.
- L 1 Pyrroline 3 hydroxy 5 carboxylate + 2 H+ + NADPH ⇌ Trans 4 Hydroxy L proline + NADP+ in the cytosol. L hydroxyproline reductase  NADP (EC 1.5.1.12, 1.5.1.2), encoded by k141_76_38.
- Trans 4 Hydroxy L proline + NAD+ ⇌ L 1 Pyrroline 3 hydroxy 5 carboxylate + 2 H+ + NADH in the cytosol. Trans-4-Hydroxy-L-proline:NAD+ 5-oxidoreductase Arginine and proline metabolism EC:1.5.1.2 (EC 1.5.1.12), encoded by k141_76_38.
- L 1 Pyrroline 3 hydroxy 5 carboxylate + 2 H2O + NAD+ → L erythro 4 Hydroxyglutamate + H+ + NADH in the cytosol. L-1-pyrroline-3-hydroxy-5-carboxylate dehydrogenase (EC 1.2.1.88, 1.5.1.12), no gene assigned.

Genes: k141_60_104, k141_69_236, k141_60_166, k141_60_105, k141_60_106, k141_60_107, k141_60_100, k141_60_101, k141_87_70, k141_69_241, k141_24_34, k141_24_35, k141_86_16, k141_59_5, k141_60_74, k141_59_6, k141_76_38, k141_28_78, k141_60_103, k141_23_52

Subsystem: Arginine and proline metabolism